One subsystem of PST_model (zhaoxin1010/zhaoxin), a genome-scale metabolic model of an organism or community that the file does not name: 13 reactions.
The model file names no subsystems; reactions are grouped by the subsystem or pathway that their identifiers have in BiGG, VMH, KEGG or MetaCyc, so a group may be only a fragment of its pathway.

reaction | equation | compartment | EC | gene rule | PMID
isopentenyl-diphosphate:NAD(P)+ oxidoreductase | 1_Hydroxy_2_methyl_2_butenyl_4_diphosphate + H + NADPH => H2O + Isopentenyldiphosphate + NADP | cytosol | 1.17.1.2 | - | -
trans,trans-Farnesyl-diphosphate:isopentenyl-diphosphate | Farnesyldiphosphate + Isopentenyldiphosphate => Geranylgeranyl_diphosphate + PPi | cytosol | 2.5.1.29 | - | -
di-trans,poly-cis-Decaprenyl-diphosphate:isopentenyl-diphosphate | 7 Isopentenyldiphosphate + trans_trans_c0is_Geranylgeranyl_diphosphate => Bactoprenyl_diphosphate + 7 PPi | cytosol | 2.5.1.31 | - | -
Isopentenyl-diphosphate delta3-delta2-isomerase | Isopentenyldiphosphate <=> DMAPP | cytosol | 5.3.3.2 | - | -
Dimethylallyl-diphosphate:isopentenyl-diphosphate | DMAPP + Isopentenyldiphosphate => Geranyldiphosphate + PPi | cytosol | 2.5.1.1 | - | -
Geranyl-diphosphate:isopentenyl-diphosphate geranyltrans-transferase | Geranyldiphosphate + Isopentenyldiphosphate => Farnesyldiphosphate + PPi | cytosol | 2.5.1.10 | - | -
dimethyallyl diphosphate:NADP+ oxidoreductase | 1_Hydroxy_2_methyl_2_butenyl_4_diphosphate + H + NADPH => DMAPP + H2O + NADP | cytosol | 1.17.1.2 | - | -
1-Deoxy-D-xylulose-5-phosphate isomeroreductase | 2_C_methyl_D_erythritol4_phosphate + NADP <=> 1_deoxy_D_xylulose5_phosphate + H + NADPH | cytosol | 1.1.1.267 | - | -
1-hydroxy-2-methyl-2-(E)-butenyl 4-diphosphate reductase (ipdp) | 1_Hydroxy_2_methyl_2_butenyl_4_diphosphate + H + NADH => H2O + Isopentenyldiphosphate + NAD | cytosol | 1.17.1.2 | - | -
1-hydroxy-2-methyl-2-(E)-butenyl 4-diphosphate reductase (dmpp) | 1_Hydroxy_2_methyl_2_butenyl_4_diphosphate + H + NADH => DMAPP + H2O + NAD | cytosol | 1.17.1.2 | - | -
CTP: 2-C-Methyl-D-erythritol 4-phosphate cytidylyltransferase | 2_C_methyl_D_erythritol4_phosphate + CTP <=> 4__c0ytidine5_diphospho_2_C_methyl_D_erythritol + PPi | cytosol | 2.7.7.60 | - | -
ATP: 4-(Cytidine 5'-diphospho)-2-C-methyl-D-erythritol | 4__c0ytidine5_diphospho_2_C_methyl_D_erythritol + ATP <=> 2_phospho_4__c0ytidine5_diphospho_2_C_methyl_D_erythritol + ADP | cytosol | 2.7.1.148 | - | -
2-Phospho-4-(cytidine 5'-diphospho)-2-C-methyl-D-erythritol | 2_phospho_4__c0ytidine5_diphospho_2_C_methyl_D_erythritol <=> 2_C_methyl_D_erythritol2_4_c0yclodiphosphate + CMP | cytosol | 4.6.1.12 | - | -

Subsystem: Terpenoid backbone biosynthesis